Leptolyngbya_sp.O-77 (paromita98/RECONSTRUCTION-OF-GENOME-SCALE-METABOLIC-MODEL): chlorophyll a biosynthesis II
Organism: an organism or community that the file does not name
5 reactions and 3 genes.

- 3 H+ + 3 NADPH + Geranylgeranyl diphosphate => 3 NADP + Phytyl diphosphate in the cytosol. geranylgeranyl reductase (EC 1.3.1.83), encoded by NZ_AP017367_1_5169485_5168307. KEGG R02063; MetaNetX MNXR100111.
- H+ + Phytyl diphosphate + Chlorophyllide <=> PPi + Chlorophyll a in the cytosol. chlorophyllide-a:phytyl-diphosphate phytyltransferase (EC 2.5.1.62), encoded by NZ_AP017367_1_346276_347214. KEGG R06284; MetaNetX MNXR110108.
- Phytyl diphosphate + Chlorophyllide b <=> PPi + H+ + Chlorophyll b in the cytosol. chlorophyllide-b:phytyl-diphosphate phytyltransferase (EC 2.5.1.62), encoded by NZ_AP017367_1_346276_347214.
- H+ + NADPH + Divinyl chlorophyllide a => NADP + Chlorophyllide in the cytosol. chlorophyllide-a:NADP+ oxidoreductase (EC 1.3.1.75), encoded by NZ_AP017367_1_4708346_4709227. KEGG R06272; MetaNetX MNXR110103.
- H+ + NADPH + Divinylprotochlorophyllide => NADP + Protochlorophyllide in the cytosol. chlorophyllide-a:NADP+ oxidoreductase (EC 1.3.1.75), encoded by NZ_AP017367_1_4708346_4709227. MetaNetX MNXR97825.